Glycerophospholipid metabolism in Alloiococcus otitis ATCC 51267
Subsystem of EMBL GEMs Alloiococcus otitis ATCC 51267, a genome-scale metabolic model of Alloiococcus otitis ATCC 51267. It holds 92 reactions and 12 genes.
The model file names no subsystems; reactions are grouped by the subsystem or pathway that their identifiers have in BiGG, VMH, KEGG or MetaCyc, so a group may be only a fragment of its pathway.

1. Acyl-(acyl carrier protein):phosphate acyltransferase (C12:0)
   Dodecanoyl-ACP (n-C12:0ACP) + H+ + Phosphate => Acyl carrier protein + Dodecanoly-phosphate (n-C12:0)  (cytosol)
   Genes: WP_003776527.1

2. Acyl-phosphate:glycerol-3-phosphate acyltransferase (C12:0)
   Dodecanoly-phosphate (n-C12:0) + Glycerol 3-phosphate => 1-dodecanoyl-sn-glycerol 3-phosphate + H+ + Phosphate  (cytosol)
   Genes: WP_003776889.1

3. 1-tetradecanoyl-sn-glycerol 3-phosphate O-acyltransferase (n-C12:0), EC 2.3.1.51
   1-dodecanoyl-sn-glycerol 3-phosphate + Dodecanoyl-ACP (n-C12:0ACP) => Acyl carrier protein + 1,2-didodecanoyl-sn-glycerol 3-phosphate  (cytosol)

4. CDP-diacylglycerol synthetase (n-C12:0), EC 2.7.7.41
   CTP + H+ + 1,2-didodecanoyl-sn-glycerol 3-phosphate => CDP-1,2-didodecanoylglycerol + Diphosphate  (cytosol)
   Genes: WP_003776082.1

5. Phosphatidylglycerol synthase (n-C12:0), EC 2.7.8.5
   CDP-1,2-didodecanoylglycerol + Glycerol 3-phosphate => CMP + H+ + Phosphatidylglycerophosphate (didodecanoyl, n-C12:0)  (cytosol)

6. Acylphosphatase (C12:0)
   Dodecanoly-phosphate (n-C12:0) + H2O => Dodecanoate (n-C12:0) + 2 H+ + Phosphate  (cytosol)
   Genes: WP_003778878.1

7. 2-acyl-glycerophospho-ethanolamine acyltransferase (n-C12:0)
   2-Acyl-sn-glycero-3-phosphoethanolamine (n-C12:0) + ATP + Dodecanoate (n-C12:0) => AMP + Phosphatidylethanolamine (didodecanoyl, n-C12:0) + Diphosphate  (cytosol)

8. Acyl-(acyl carrier protein):phosphate acyltransferase (C14:0)
   H+ + Myristoyl-ACP (n-C14:0ACP) + Phosphate => Acyl carrier protein + Tetradecanoyl-phosphate (n-C14:0)  (cytosol)
   Genes: WP_003776527.1

9. Acyl-phosphate:glycerol-3-phosphate acyltransferase (C14:0)
   Glycerol 3-phosphate + Tetradecanoyl-phosphate (n-C14:0) => 1-tetradecanoyl-sn-glycerol 3-phosphate + H+ + Phosphate  (cytosol)
   Genes: WP_003776889.1

10. 1-tetradecanoyl-sn-glycerol 3-phosphate O-acyltransferase (n-C14:0), EC 2.3.1.51
   1-tetradecanoyl-sn-glycerol 3-phosphate + Myristoyl-ACP (n-C14:0ACP) => Acyl carrier protein + 1,2-ditetradecanoyl-sn-glycerol 3-phosphate  (cytosol)

11. CDP-diacylglycerol synthetase (n-C14:0), EC 2.7.7.41
   CTP + H+ + 1,2-ditetradecanoyl-sn-glycerol 3-phosphate => CDP-1,2-ditetradecanoylglycerol + Diphosphate  (cytosol)
   Genes: WP_003776082.1

12. Phosphatidylglycerol synthase (n-C14:0)
   CDP-1,2-ditetradecanoylglycerol + Glycerol 3-phosphate => CMP + H+ + Phosphatidylglycerophosphate (ditetradecanoyl, n-C14:0)  (cytosol)

13. Phosphatidylserine syntase (n-C14:0)
   CDP-1,2-ditetradecanoylglycerol + L-Serine => CMP + H+ + Phosphatidylserine (ditetradecanoyl, n-C14:0)  (cytosol)

14. Phosphatidylserine decarboxylase (n-C14:0)
   H+ + Phosphatidylserine (ditetradecanoyl, n-C14:0) => CO2 + Phosphatidylethanolamine (ditetradecanoyl, n-C14:0)  (cytosol)

15. Acyl-(acyl carrier protein):phosphate acyltransferase (C14:1)
   H+ + Phosphate + Cis-tetradec-7-enoyl-[acyl-carrier protein] (n-C14:1) => Acyl carrier protein + Tetradecanoyl-phosphate (n-C14:1)  (cytosol)
   Genes: WP_003776527.1

16. Acylphosphatase (C14:1)
   H2O + Tetradecanoyl-phosphate (n-C14:1) => 2 H+ + Phosphate + Tetradecenoate (n-C14:1)  (cytosol)
   Genes: WP_003778878.1

17. Acyl-(acyl carrier protein):phosphate acyltransferase (C16:0)
   H+ + Palmitoyl-ACP (n-C16:0ACP) + Phosphate => Acyl carrier protein + Hexadecanoyl-phosphate (n-C16:0)  (cytosol)
   Genes: WP_003776527.1

18. Acyl-phosphate:glycerol-3-phosphate acyltransferase (C16:0)
   Glycerol 3-phosphate + Hexadecanoyl-phosphate (n-C16:0) => 1-hexadecanoyl-sn-glycerol 3-phosphate + H+ + Phosphate  (cytosol)
   Genes: WP_003776889.1

19. 1-hexadecanoyl-sn-glycerol 3-phosphate O-acyltransferase (n-C16:0), EC 2.3.1.51
   1-hexadecanoyl-sn-glycerol 3-phosphate + Palmitoyl-ACP (n-C16:0ACP) => Acyl carrier protein + 1,2-dihexadecanoyl-sn-glycerol 3-phosphate  (cytosol)

20. CDP-diacylglycerol synthetase (n-C16:0), EC 2.7.7.41
   CTP + H+ + 1,2-dihexadecanoyl-sn-glycerol 3-phosphate => CDP-1,2-dihexadecanoylglycerol + Diphosphate  (cytosol)
   Genes: WP_003776082.1

21. CDPPT160
   CDP-1,2-dihexadecanoylglycerol + Myo-Inositol => CMP + H+ + Phosphatidyl 1D myo inositol  (cytosol)

22. Phosphatidylserine syntase (n-C16:0), EC 2.7.8.8
   CDP-1,2-dihexadecanoylglycerol + L-Serine => CMP + H+ + Phosphatidylserine (dihexadecanoyl, n-C16:0)  (cytosol)

23. Phosphatidylserine decarboxylase (n-C16:0), EC 4.1.1.65
   H+ + Phosphatidylserine (dihexadecanoyl, n-C16:0) => CO2 + Phosphatidylethanolamine (dihexadecanoyl, n-C16:0)  (cytosol)

24. Acyl-(acyl carrier protein):phosphate acyltransferase (C16:1)
   H+ + Cis-hexadec-9-enoyl-[acyl-carrier protein] (n-C16:1) + Phosphate => Acyl carrier protein + Hexadecanoyl-phosphate (n-C16:1)  (cytosol)
   Genes: WP_003776527.1

25. Acyl-phosphate:glycerol-3-phosphate acyltransferase (C16:1)
   Glycerol 3-phosphate + Hexadecanoyl-phosphate (n-C16:1) => 1-hexadec-9-enoyl-sn-glycerol 3-phosphate + H+ + Phosphate  (cytosol)
   Genes: WP_003776889.1

26. 1-hexadec-7-enoyl-sn-glycerol 3-phosphate O-acyltransferase (n-C16:1), EC 2.3.1.51
   1-hexadec-9-enoyl-sn-glycerol 3-phosphate + Cis-hexadec-9-enoyl-[acyl-carrier protein] (n-C16:1) => Acyl carrier protein + 1,2-dihexadec-9-enoyl-sn-glycerol 3-phosphate  (cytosol)

27. CDP-diacylglycerol synthetase (n-C16:1), EC 2.7.7.41
   CTP + H+ + 1,2-dihexadec-9-enoyl-sn-glycerol 3-phosphate => CDP-1,2-dihexadec-9-enoylglycerol + Diphosphate  (cytosol)
   Genes: WP_003776082.1

28. Phosphatidylglycerol synthase (n-C16:1), EC 2.7.8.5
   CDP-1,2-dihexadec-9-enoylglycerol + Glycerol 3-phosphate => CMP + H+ + Phosphatidylglycerophosphate (dihexadec-9-enoyl, n-C16:1)  (cytosol)

29. Acyl-(acyl carrier protein):phosphate acyltransferase (C18:0)
   H+ + Octadecanoyl-ACP (n-C18:0ACP) + Phosphate => Acyl carrier protein + Octadecanoyl-phosphate (n-C18:0)  (cytosol)
   Genes: WP_003776527.1

30. Acyl-phosphate:glycerol-3-phosphate acyltransferase (C18:0)
   Glycerol 3-phosphate + Octadecanoyl-phosphate (n-C18:0) => 1-octadecanoyl-sn-glycerol 3-phosphate + H+ + Phosphate  (cytosol)
   Genes: WP_003776889.1

31. 1-octadecanoyl-sn-glycerol 3-phosphate O-acyltransferase (n-C18:0), EC 2.3.1.51
   1-octadecanoyl-sn-glycerol 3-phosphate + Octadecanoyl-ACP (n-C18:0ACP) => Acyl carrier protein + 1,2-dioctadecanoyl-sn-glycerol 3-phosphate  (cytosol)

32. CDP-diacylglycerol synthetase (n-C18:0), EC 2.7.7.41
   CTP + H+ + 1,2-dioctadecanoyl-sn-glycerol 3-phosphate => CDP-1,2-dioctadecanoylglycerol + Diphosphate  (cytosol)
   Genes: WP_003776082.1

33. Phosphatidylglycerol synthase (n-C18:0), EC 2.7.8.5
   CDP-1,2-dioctadecanoylglycerol + Glycerol 3-phosphate => CMP + H+ + Phosphatidylglycerophosphate (dioctadecanoyl, n-C18:0)  (cytosol)

34. Phosphatidylserine syntase (n-C18:0), EC 2.7.8.8
   CDP-1,2-dioctadecanoylglycerol + L-Serine => CMP + H+ + Phosphatidylserine (dioctadecanoyl, n-C18:0)  (cytosol)

35. Phosphatidylserine decarboxylase (n-C18:0), EC 4.1.1.65
   H+ + Phosphatidylserine (dioctadecanoyl, n-C18:0) => CO2 + Phosphatidylethanolamine (dioctadecanoyl, n-C18:0)  (cytosol)

36. Acyl-(acyl carrier protein):phosphate acyltransferase (C18:1)
   H+ + Cis-octadec-11-enoyl-[acyl-carrier protein] (n-C18:1) + Phosphate => Acyl carrier protein + Octadecanoyl-phosphate (n-C18:1)  (cytosol)
   Genes: WP_003776527.1

37. Acyl-phosphate:glycerol-3-phosphate acyltransferase (C18:1)
   Glycerol 3-phosphate + Octadecanoyl-phosphate (n-C18:1) => 1-octadec-11-enoyl-sn-glycerol 3-phosphate + H+ + Phosphate  (cytosol)
   Genes: WP_003776889.1

38. 1-octadec-7-enoyl-sn-glycerol 3-phosphate O-acyltransferase (n-C18:1), EC 2.3.1.51
   1-octadec-11-enoyl-sn-glycerol 3-phosphate + Cis-octadec-11-enoyl-[acyl-carrier protein] (n-C18:1) => Acyl carrier protein + 1,2-dioctadec-11-enoyl-sn-glycerol 3-phosphate  (cytosol)

39. CDP-diacylglycerol synthetase (n-C18:1), EC 2.7.7.41
   CTP + H+ + 1,2-dioctadec-11-enoyl-sn-glycerol 3-phosphate => CDP-1,2-dioctadec-11-enoylglycerol + Diphosphate  (cytosol)
   Genes: WP_003776082.1

40. Phosphatidylglycerol synthase (n-C18:1), EC 2.7.8.5
   CDP-1,2-dioctadec-11-enoylglycerol + Glycerol 3-phosphate => CMP + H+ + Phosphatidylglycerophosphate (dioctadec-11-enoyl, n-C18:1)  (cytosol)

41. Phosphatidylserine syntase (n-C18:1), EC 2.7.8.8
   CDP-1,2-dioctadec-11-enoylglycerol + L-Serine => CMP + H+ + Phosphatidylserine (dioctadec-11-enoyl, n-C18:1)  (cytosol)

42. Phosphatidylserine decarboxylase (n-C18:1), EC 4.1.1.65
   H+ + Phosphatidylserine (dioctadec-11-enoyl, n-C18:1) => CO2 + Phosphatidylethanolamine (dioctadec-11-enoyl, n-C18:1)  (cytosol)

43. Aldose reductase (acetol)
   Acetol + H+ + Nicotinamide adenine dinucleotide - reduced => (R)-Propane-1,2-diol + Nicotinamide adenine dinucleotide  (cytosol)
   Genes: WP_003776180.1 or WP_003776191.1

44. Diacylglycerol kinase (n-C12:0)
   1,2-Diacyl-sn-glycerol (didodecanoyl, n-C12:0) + ATP => ADP + H+ + 1,2-didodecanoyl-sn-glycerol 3-phosphate  (cytosol)
   Genes: WP_003776775.1 or WP_003778023.1

45. Diacylglycerol kinase (n-C14:0)
   1,2-Diacyl-sn-glycerol (ditetradecanoyl, n-C14:0) + ATP => ADP + H+ + 1,2-ditetradecanoyl-sn-glycerol 3-phosphate  (cytosol)
   Genes: WP_003776775.1 or WP_003778023.1

46. Diacylglycerol kinase (n-C16:0), EC 2.7.1.107
   1,2-Diacyl-sn-glycerol (dihexadecanoyl, n-C16:0) + ATP => ADP + H+ + 1,2-dihexadecanoyl-sn-glycerol 3-phosphate  (cytosol)
   Genes: WP_003776775.1 or WP_003778023.1

47. Diacylglycerol kinase (n-C16:1)
   1,2-Diacyl-sn-glycerol (dihexadec-9-enoyl, n-C16:1) + ATP => ADP + H+ + 1,2-dihexadec-9-enoyl-sn-glycerol 3-phosphate  (cytosol)
   Genes: WP_003776775.1 or WP_003778023.1

48. Diacylglycerol kinase (n-C18:0)
   1,2-Diacyl-sn-glycerol (dioctadecanoyl, n-C18:0) + ATP => ADP + H+ + 1,2-dioctadecanoyl-sn-glycerol 3-phosphate  (cytosol)
   Genes: WP_003776775.1 or WP_003778023.1

49. Diacylglycerol kinase (n-C18:1)
   1,2-Diacyl-sn-glycerol (dioctadec-11-enoyl, n-C18:1) + ATP => ADP + H+ + 1,2-dioctadec-11-enoyl-sn-glycerol 3-phosphate  (cytosol)
   Genes: WP_003776775.1 or WP_003778023.1

50. Lysophospholipase L2 (2-acylglycerophosphotidate, n-C16:0), EC 3.1.1.5
   2-hexadecanoyl-sn-glycerol 3-phosphate + H2O => Glycerol 3-phosphate + 2 H+ + Hexadecanoate (n-C16:0)  (cytosol)

51. Glycerol-3-phosphate acyltransferase (C14:0), EC 2.3.1.15
   Glycerol 3-phosphate + Myristoyl-ACP (n-C14:0ACP) => 1-tetradecanoyl-sn-glycerol 3-phosphate + Acyl carrier protein  (cytosol)
   Genes: WP_003776527.1

52. Glycerol-3-phosphate acyltransferase (C16:0), EC 2.3.1.15
   Glycerol 3-phosphate + Palmitoyl-ACP (n-C16:0ACP) => 1-hexadecanoyl-sn-glycerol 3-phosphate + Acyl carrier protein  (cytosol)
   Genes: WP_003776527.1 or WP_003776889.1

53. Glycerol-3-phosphate acyltransferase (C16:1), EC 2.3.1.15
   Glycerol 3-phosphate + Cis-hexadec-9-enoyl-[acyl-carrier protein] (n-C16:1) => 1-hexadec-9-enoyl-sn-glycerol 3-phosphate + Acyl carrier protein  (cytosol)
   Genes: WP_003776527.1 or WP_003776889.1

54. Glycerol-3-phosphate acyltransferase (C18:0), EC 2.3.1.15
   Glycerol 3-phosphate + Octadecanoyl-ACP (n-C18:0ACP) => 1-octadecanoyl-sn-glycerol 3-phosphate + Acyl carrier protein  (cytosol)
   Genes: WP_003776527.1 or WP_003776889.1

55. Glycerol-3-phosphate acyltransferase (C18:1), EC 2.3.1.15
   Glycerol 3-phosphate + Cis-octadec-11-enoyl-[acyl-carrier protein] (n-C18:1) => 1-octadec-11-enoyl-sn-glycerol 3-phosphate + Acyl carrier protein  (cytosol)
   Genes: WP_003776527.1 or WP_003776889.1

56. Glycerol-3-phosphate dehydrogenase (NAD), EC 1.1.1.94
   Glycerol 3-phosphate + Nicotinamide adenine dinucleotide <=> Dihydroxyacetone phosphate + H+ + Nicotinamide adenine dinucleotide - reduced  (cytosol)
   Genes: WP_003778570.1

57. Glycerol 3 phosphate dehydrogenase  menaquinone 7
   Glycerol 3-phosphate + Menaquinone 7 => Dihydroxyacetone phosphate + Menaquinol 7  (cytosol)
   Genes: WP_003777312.1

58. Lysophospholipase L2 (2-acylglycerophosphotidate, n-C16:1)
   2-hexadec-9-enoyl-sn-glycerol 3-phosphate + H2O => Glycerol 3-phosphate + 2 H+ + Hexadecenoate (n-C16:1)  (cytosol)

59. Lysophospholipase L2 (2-acylglycerophosphoethanolamine, n-C14:0)
   2-Acyl-sn-glycero-3-phosphoethanolamine (n-C14:0) + H2O => Sn-Glycero-3-phosphoethanolamine + H+ + Tetradecanoate (n-C14:0)  (cytosol)

60. Glycerophosphodiester phosphodiesterase (Glycerophosphoethanolamine), EC 3.1.4.46
   Sn-Glycero-3-phosphoethanolamine + H2O => Ethanolamine + Glycerol 3-phosphate + H+  (cytosol)
   Genes: WP_003777285.1 or WP_003777755.1

61. Lysophospholipase L2 (2-acylglycerophosphoethanolamine, n-C16:0), EC 3.1.1.5
   2-Acyl-sn-glycero-3-phosphoethanolamine (n-C16:0) + H2O => Sn-Glycero-3-phosphoethanolamine + H+ + Hexadecanoate (n-C16:0)  (cytosol)

62. Lysophospholipase L2 (2-acylglycerophosphoethanolamine, n-C18:1)
   2-Acyl-sn-glycero-3-phosphoethanolamine (n-C18:1) + H2O => Sn-Glycero-3-phosphoethanolamine + H+ + Octadecenoate (n-C18:1)  (cytosol)

63. Lysophospholipase L2 (2-acylglycerophosphoglycerol, n-C14:0)
   2-Acyl-sn-glycero-3-phosphoglycerol (n-C14:0) + H2O => Glycerophosphoglycerol + H+ + Tetradecanoate (n-C14:0)  (cytosol)

64. Glycerophosphodiester phosphodiesterase (Glycerophosphoglycerol), EC 3.1.4.46
   Glycerophosphoglycerol + H2O => Glycerol + Glycerol 3-phosphate + H+  (cytosol)
   Genes: WP_003777285.1 or WP_003777755.1

65. Lysophospholipase L2 (2-acylglycerophosphoglycerol, n-C16:1)
   2-Acyl-sn-glycero-3-phosphoglycerol (n-C16:1) + H2O => Glycerophosphoglycerol + H+ + Hexadecenoate (n-C16:1)  (cytosol)

66. Lysophospholipase L2 (2-acylglycerophosphoglycerol, n-C18:0)
   2-Acyl-sn-glycero-3-phosphoglycerol (n-C18:0) + H2O => Glycerophosphoglycerol + H+ + Octadecanoate (n-C18:0)  (cytosol)

67. Lysophospholipase L2 (2-acylglycerophosphoglycerol, n-C18:1)
   2-Acyl-sn-glycero-3-phosphoglycerol (n-C18:1) + H2O => Glycerophosphoglycerol + H+ + Octadecenoate (n-C18:1)  (cytosol)

68. Phosphatidate phosphatase (periplasmic, n-C12:0)
   H2O + 1,2-didodecanoyl-sn-glycerol 3-phosphate => 1,2-Diacyl-sn-glycerol (didodecanoyl, n-C12:0) + Phosphate  (periplasm)

69. Phosphatidate phosphatase (periplasmic, n-C14:0)
   H2O + 1,2-ditetradecanoyl-sn-glycerol 3-phosphate => 1,2-Diacyl-sn-glycerol (ditetradecanoyl, n-C14:0) + Phosphate  (periplasm)

70. Phosphatidate phosphatase (periplasmic, n-C16:1)
   H2O + 1,2-dihexadec-9-enoyl-sn-glycerol 3-phosphate => 1,2-Diacyl-sn-glycerol (dihexadec-9-enoyl, n-C16:1) + Phosphate  (periplasm)

71. Phosphatidate phosphatase (periplasmic, n-C18:0)
   H2O + 1,2-dioctadecanoyl-sn-glycerol 3-phosphate => 1,2-Diacyl-sn-glycerol (dioctadecanoyl, n-C18:0) + Phosphate  (periplasm)

72. Phosphatidate phosphatase (periplasmic, n-C18:1)
   H2O + 1,2-dioctadec-11-enoyl-sn-glycerol 3-phosphate => 1,2-Diacyl-sn-glycerol (dioctadec-11-enoyl, n-C18:1) + Phosphate  (periplasm)

73. Phosphatidylglycerol phosphate phosphatase (periplasm, n-C14:0), EC 3.1.3.27
   H2O + Phosphatidylglycerophosphate (didodecanoyl, n-C12:0) => Phosphatidylglycerol (didodecanoyl, n-C12:0) + Phosphate  (periplasm)

74. Phospholipase A2 (phosphatidylglycerol, n-C12:0) (periplasm)
   H2O + Phosphatidylglycerol (didodecanoyl, n-C12:0) => 1-Acyl-sn-glycero-3-phosphoglycerol (n-C12:0) + Dodecanoate (n-C12:0) + H+  (periplasm)

75. Lysophospholipase L1 (2-acylglycerophosphoglycerol, n-C12:0) (periplasm)
   1-Acyl-sn-glycero-3-phosphoglycerol (n-C12:0) + H2O => Dodecanoate (n-C12:0) + Glycerophosphoglycerol + H+  (periplasm)

76. Phosphatidylglycerol phosphate phosphatase (periplasm, n-C14:0)
   H2O + Phosphatidylglycerophosphate (ditetradecanoyl, n-C14:0) => Phosphatidylglycerol (ditetradecanoyl, n-C14:0) + Phosphate  (periplasm)

77. Phospholipase A1 (phosphatidylglycerol, n-C14:0) (periplasm)
   H2O + Phosphatidylglycerol (ditetradecanoyl, n-C14:0) => 2-Acyl-sn-glycero-3-phosphoglycerol (n-C14:0) + H+ + Tetradecanoate (n-C14:0)  (periplasm)

78. Phosphatidylglycerol phosphate phosphatase (periplasm, n-C16:1), EC 3.1.3.27
   H2O + Phosphatidylglycerophosphate (dihexadec-9-enoyl, n-C16:1) => Phosphatidylglycerol (dihexadec-9-enoyl, n-C16:1) + Phosphate  (periplasm)

79. Phospholipase A1 (phosphatidylglycerol, n-C16:1) (periplasm)
   H2O + Phosphatidylglycerol (dihexadec-9-enoyl, n-C16:1) => 2-Acyl-sn-glycero-3-phosphoglycerol (n-C16:1) + H+ + Hexadecenoate (n-C16:1)  (periplasm)

80. Phosphatidylglycerol phosphate phosphatase (periplasm, n-C18:0), EC 3.1.3.27
   H2O + Phosphatidylglycerophosphate (dioctadecanoyl, n-C18:0) => Phosphatidylglycerol (dioctadecanoyl, n-C18:0) + Phosphate  (periplasm)

81. Phospholipase A1 (phosphatidylglycerol, n-C18:0) (periplasm)
   H2O + Phosphatidylglycerol (dioctadecanoyl, n-C18:0) => 2-Acyl-sn-glycero-3-phosphoglycerol (n-C18:0) + H+ + Octadecanoate (n-C18:0)  (periplasm)

82. Phosphatidylglycerol phosphate phosphatase (periplasm, n-C18:1), EC 3.1.3.27
   H2O + Phosphatidylglycerophosphate (dioctadec-11-enoyl, n-C18:1) => Phosphatidylglycerol (dioctadec-11-enoyl, n-C18:1) + Phosphate  (periplasm)

83. Phospholipase A1 (phosphatidylglycerol, n-C18:1) (periplasm)
   H2O + Phosphatidylglycerol (dioctadec-11-enoyl, n-C18:1) => 2-Acyl-sn-glycero-3-phosphoglycerol (n-C18:1) + H+ + Octadecenoate (n-C18:1)  (periplasm)

84. Phospholipase A1 (phosphatidate, n-C16:0) (periplasm), EC 3.1.1.32
   H2O + 1,2-dihexadecanoyl-sn-glycerol 3-phosphate => 2-hexadecanoyl-sn-glycerol 3-phosphate + Hexadecanoate (n-C16:0)  (periplasm)

85. Phospholipase A1 (phosphatidate, n-C16:1) (periplasm)
   H2O + 1,2-dihexadec-9-enoyl-sn-glycerol 3-phosphate => 2-hexadec-9-enoyl-sn-glycerol 3-phosphate + Hexadecenoate (n-C16:1)  (periplasm)

86. Phospholipase A1 (phosphatidylethanolamine, n-C12:0) (periplasm)
   H2O + Phosphatidylethanolamine (didodecanoyl, n-C12:0) => 2-Acyl-sn-glycero-3-phosphoethanolamine (n-C12:0) + Dodecanoate (n-C12:0) + H+  (periplasm)

87. Phospholipase A1 (phosphatidylethanolamine, n-C14:0) (periplasm)
   H2O + Phosphatidylethanolamine (ditetradecanoyl, n-C14:0) => 2-Acyl-sn-glycero-3-phosphoethanolamine (n-C14:0) + H+ + Tetradecanoate (n-C14:0)  (periplasm)

88. Phospholipase A1 (phosphatidylethanolamine, n-C16:0) (periplasm), EC 3.1.1.32
   H2O + Phosphatidylethanolamine (dihexadecanoyl, n-C16:0) => 2-Acyl-sn-glycero-3-phosphoethanolamine (n-C16:0) + H+ + Hexadecanoate (n-C16:0)  (periplasm)

89. Phospholipase A1 (phosphatidylethanolamine, n-C18:1) (periplasm)
   H2O + Phosphatidylethanolamine (dioctadec-11-enoyl, n-C18:1) => 2-Acyl-sn-glycero-3-phosphoethanolamine (n-C18:1) + H+ + Octadecenoate (n-C18:1)  (periplasm)

90. Phospholipase A2 (phosphatidylethanolamine, n-C18:0) (periplasm)
   H2O + Phosphatidylethanolamine (dioctadecanoyl, n-C18:0) => 1-Acyl-sn-glycero-3-phosphoethanolamine (n-C18:0) + H+ + Octadecanoate (n-C18:0)  (periplasm)

91. Lysophospholipase L1 (2-acylglycerophosphoethanolamine, n-C18:0) (periplasm)
   1-Acyl-sn-glycero-3-phosphoethanolamine (n-C18:0) + H2O => Sn-Glycero-3-phosphoethanolamine + H+ + Octadecanoate (n-C18:0)  (periplasm)

92. Sulfite reductase
   5 H+ + 3 Nicotinamide adenine dinucleotide - reduced + Sulfite => 3 H2O + Hydrogen sulfide + 3 Nicotinamide adenine dinucleotide  (cytosol)